Glycosaminoglycan degradation in Streptococcus dysgalactiae subsp. equisimilis (strain GGS_124)
Subsystem of Path2Models BMID000000141671, a genome-scale metabolic model of Streptococcus dysgalactiae subsp. equisimilis (strain GGS_124). It holds 3 reactions and 2 genes.
The model assigns no subsystems; reactions are grouped by the KEGG pathway of their KEGG reaction, so a group may be only a fragment of its pathway. Arrows are two-way because the pipeline did not curate directions.

reaction | equation | compartment | EC | gene rule | PMID
MNXR17586_i | H2O + MNXM9283 <=> N-Acetylgalactosamine + MNXM9321 | intracellular | 3.2.1.35 | SDEG_1588 | -
MNXR60523_i | H2O + MNXM7898 <=> MNXM9321 + N-Acetylgalactosamine 4-sulfate | intracellular | 3.2.1.35 | SDEG_1588 | -
MNXR17580_i | H2O + MNXM9339 <=> D-glucopyranuronate + MNXM9322 | intracellular | 3.2.1.31 | SDEG_1367 | -